# De Novo Triacylglycerol Biosynthesis TG(22:0/18:1(11Z)/22:4(7Z,10Z,13Z,16Z)) (SMP0019690, PW020565)

Organism: Homo sapiens
Category: Metabolic

## Description
A triglyceride (TG, triacylglycerol, TAG, or triacylglyceride) is an ester derived from glycerol and three fatty acids. Triglycerides are the main constituents of body fat in humans and other animals, as well as vegetable fat. They are also present in the blood to enable the bidirectional transference of adipose fat and blood glucose from the liver, and are a major component of human skin oils. (Wikipedia) De novo biosynthesis of triglycerides is also known as the phosphatidic acid pathway, and it is mainly associated with the liver and adipose tissue. All membrane-localized enzymes are coloured dark green in the image. First, dihydroxyacetone phosphate (or glycerone phosphate) from glycolysis is used by the cytosolic enzyme glycerol-3-phosphate dehydrogenase [NAD(+)] to synthesize sn-glycerol 3-phosphate. Second, the mitochondrial outer membrane enzyme glycerol-3-phosphate acyltransferase esterifies an acyl-group to the sn-1 position of sn-glycerol 3-phosphate to form 1-acyl-sn-glycerol 3-phosphate (lysophosphatidic acid or LPA). The next three steps are localized to the endoplasmic reticulum membrane. The enzyme 1-acyl-sn-glycerol-3-phosphate acyltransferase converts LPA into phosphatidic acid (1,2-diacyl-sn-glycerol 3-phosphate) by esterifying an acyl-group to the sn-2 position of the glycerol backbone. Next, magnesium-dependent phosphatidate phosphatase catalyzes the conversion of phosphatidic acid into diacylglycerol. Last, the enzyme diacylglycerol O-acyltransferase synthesizes triacylglycerol from diacylglycerol and a fatty acyl-CoA.

## Reactions
1. NADH + Dihydroxyacetone phosphate + Hydrogen Ion => NAD + Glycerol 3-phosphate; catalysed by Glycerol-3-phosphate dehydrogenase [NAD(+)], cytoplasmic (GPD1)
2. Docosanoyl-CoA + Glycerol 3-phosphate => Coenzyme A + LPA(22:0/0:0); catalysed by Glycerol-3-phosphate acyltransferase 1, mitochondrial (GPAM)
3. LPA(22:0/0:0) + cis-Vaccenoyl-CoA => Coenzyme A + PA(22:0/18:1(11Z)); catalysed by 1-acyl-sn-glycerol-3-phosphate acyltransferase alpha (AGPAT1)
4. Water + PA(22:0/18:1(11Z)) => DG(22:0/18:1(11Z)/0:0) + Phosphate; catalysed by Phosphatidate phosphatase LPIN1 (LPIN1)
5. DG(22:0/18:1(11Z)/0:0) + Adrenoyl-CoA => Coenzyme A + TG(22:0/18:1(11Z)/22:4(7Z,10Z,13Z,16Z)); catalysed by Diacylglycerol O-acyltransferase 1 (DGAT1)

## Linked pathways
Glycolysis via Dihydroxyacetone phosphate

## Proteins
Glycerol-3-phosphate acyltransferase 1, mitochondrial (GPAM, Q9HCL2); Glycerol-3-phosphate dehydrogenase [NAD(+)], cytoplasmic (GPD1, P21695); 1-acyl-sn-glycerol-3-phosphate acyltransferase alpha (AGPAT1, Q99943); Diacylglycerol O-acyltransferase 1 (DGAT1, O75907); Phosphatidate phosphatase LPIN1 (LPIN1, Q14693)

## Metabolites
Adrenoyl-CoA; Coenzyme A; DG(22:0/18:1(11Z)/0:0); Dihydroxyacetone phosphate; Docosanoyl-CoA; Glycerol 3-phosphate; Hydrogen Ion; LPA(22:0/0:0); NAD; NADH; PA(22:0/18:1(11Z)); Phosphate; TG(22:0/18:1(11Z)/22:4(7Z,10Z,13Z,16Z)); Water; cis-Vaccenoyl-CoA

## References
PMID 18238778, PMID 21873652, PMID 16214399, PMID 8944226, PMID 24549054, PMID 7772607, PMID 14702039, PMID 17974005